One subsystem of AGORA2 Cutibacterium acnes HL030PA1, a genome-scale metabolic model of Cutibacterium acnes HL030PA1, version 2.01: 461 reactions and 114 genes (part 2 of 3).

reaction | equation | compartment | EC | gene rule | PMID
cytosine transport inout via proton symporter | cytosine [extracellular space] + H+ [extracellular space] <-> cytosine [cytosol] + H+ [cytosol] | several | - | (WP_002530903.1 and unknown gene) or (HMPREF9601_RS08040 or HMPREF9601_RS07725) | -
transport of D-Glucuronate cerivastatin-M1-glucuronide | cerivastatin-M1-glucuronide [extracellular space] -> cerivastatin-M1-glucuronide [cytosol] | several | - | 765103.3.544_58.peg | -
transport of D-Glucuronate cerivastatin-M23-glucuronide | cerivastatin-M23-glucuronide [extracellular space] -> cerivastatin-M23-glucuronide [cytosol] | several | - | 765103.3.544_58.peg | -
L-cysteine reversible transport via proton symport | L-cysteine [extracellular space] + H+ [extracellular space] <-> L-cysteine [cytosol] + H+ [cytosol] | several | - | - | -
transport of D-Glucuronate Deaminated Amiodarone Glucuronide (M14) | Deaminated Amiodarone Glucuronide (M14) [extracellular space] -> Deaminated Amiodarone Glucuronide (M14) [cytosol] | several | - | 765103.3.544_58.peg | -
beta-glucuronidase reaction product export Deaminated Amiodarone (M5) | Deaminated Amiodarone (M5) [cytosol] -> Deaminated Amiodarone (M5) [extracellular space] | several | - | - | -
D-Alanine Transport via Proton Symport | D-alanine [extracellular space] + H+ [extracellular space] <-> D-alanine [cytosol] + H+ [cytosol] | several | - | (HMPREF9601_RS08375 or HMPREF9601_RS08370 or HMPREF9601_RS06625 or HMPREF9601_RS05485) or HMPREF9601_RS03195 or (unknown gene and (HMPREF9601_RS05485 or HMPREF9601_RS08375 or HMPREF9601_RS08370 or HMPREF9601_RS06625)) | -
transport of D-Glucuronate Diclofenac Acyl Glucuronide | Diclofenac Acyl Glucuronide [extracellular space] -> Diclofenac Acyl Glucuronide [cytosol] | several | - | 765103.3.544_58.peg | -
beta-glucuronidase reaction product export Diclofenac | Diclofenac [cytosol] -> Diclofenac [extracellular space] | several | - | - | -
transport of D-Glucuronate Di-N-Desethylamiodarone Glucuronide Conjugate (DDEA_Glc) | Di-N-Desethylamiodarone Glucuronide Conjugate (DDEA_Glc) [extracellular space] -> Di-N-Desethylamiodarone Glucuronide Conjugate (DDEA_Glc) [cytosol] | several | - | 765103.3.544_58.peg | -
beta-glucuronidase reaction product export Di-N-Desethylamiodarone (DDEA) | Di-N-Desethylamiodarone (DDEA) [cytosol] -> Di-N-Desethylamiodarone (DDEA) [extracellular space] | several | - | - | -
transport of D-Glucuronate Desmethylastemozole Glucuronide | Desmethylastemozole Glucuronide [extracellular space] -> Desmethylastemozole Glucuronide [cytosol] | several | - | 765103.3.544_58.peg | -
beta-glucuronidase reaction product export Desmethylastemizole | Desmethylastemizole [cytosol] -> Desmethylastemizole [extracellular space] | several | - | - | -
Gemcitabine (2,2-difluorodeoxycytidine) Purine nucleoside ABC transporter | ATP [cytosol] + Gemcitabine [extracellular space] + H2O [cytosol] -> ADP [cytosol] + Gemcitabine [cytosol] + H+ [cytosol] + phosphate [cytosol] | several | - | - | -
2,2-Difluorodeoxyuridine export | 2,2-Difluorodeoxyuridine [cytosol] -> 2,2-Difluorodeoxyuridine [extracellular space] | several | - | - | -
transport of D-Glucuronate Digoxin 16-Glucuronide | Digoxin 16-Glucuronide [extracellular space] -> Digoxin 16-Glucuronide [cytosol] | several | - | 765103.3.544_58.peg | -
beta-glucuronidase reaction product export Digoxin | Digoxin [cytosol] -> Digoxin [extracellular space] | several | - | - | -
transport of D-Glucuronate Deleobuvir Glucuronide | Deleobuvir Glucuronide [extracellular space] -> Deleobuvir Glucuronide [cytosol] | several | - | 765103.3.544_58.peg | -
beta-glucuronidase reaction product export Deleobuvir | Deleobuvir [cytosol] -> Deleobuvir [extracellular space] | several | - | - | -
beta-glucuronidase reaction product export 5-O-Desmethyl Donepezil | 5-O-Desmethyl Donepezil [cytosol] -> 5-O-Desmethyl Donepezil [extracellular space] | several | - | - | -
beta-glucuronidase reaction product export 6-O-Desmethyldonepezil | 6-O-Desmethyldonepezil [cytosol] -> 6-O-Desmethyldonepezil [extracellular space] | several | - | - | -
transport of D-Glucuronate Donepezil Metabolite M11 | Donepezil Metabolite M11 [extracellular space] -> Donepezil Metabolite M11 [cytosol] | several | - | 765103.3.544_58.peg | -
transport of D-Glucuronate Donepezil Metabolite M12 | Donepezil Metabolite M12 [extracellular space] -> Donepezil Metabolite M12 [cytosol] | several | - | 765103.3.544_58.peg | -
transport of D-Glucuronate Donepezil Metabolite M13 | Donepezil Metabolite M13 [extracellular space] -> Donepezil Metabolite M13 [cytosol] | several | - | 765103.3.544_58.peg | -
transport of D-Glucuronate Donepezil Metabolite M14 | Donepezil Metabolite M14 [extracellular space] -> Donepezil Metabolite M14 [cytosol] | several | - | 765103.3.544_58.peg | -
beta-glucuronidase reaction product export Donepezil Metabolite M9 | Donepezil Metabolite M9 [cytosol] -> Donepezil Metabolite M9 [extracellular space] | several | - | - | -
transport of D-Glucuronate Etravarine Dihydroxylated Glucuronide | Etravarine Dihydroxylated Glucuronide [extracellular space] -> Etravarine Dihydroxylated Glucuronide [cytosol] | several | - | 765103.3.544_58.peg | -
beta-glucuronidase reaction product export Etravarine Dihydroxylated (M4  M5  M6) | Etravarine Dihydroxylated (M4, M5, M6) [cytosol] -> Etravarine Dihydroxylated (M4, M5, M6) [extracellular space] | several | - | - | -
transport of D-Glucuronate Dihydroxyvoriconazole Glucuronide | Dihydroxyvoriconazole Glucuronide [extracellular space] -> Dihydroxyvoriconazole Glucuronide [cytosol] | several | - | 765103.3.544_58.peg | -
beta-glucuronidase reaction product export Dihydroxyvoriconazole | Dihydroxyvoriconazole [cytosol] -> Dihydroxyvoriconazole [extracellular space] | several | - | - | -
Deoxyribose transport via ABC system | ATP [cytosol] + 2-deoxy-D-ribose [extracellular space] + H2O [cytosol] -> ADP [cytosol] + 2-deoxy-D-ribose [cytosol] + H+ [cytosol] + phosphate [cytosol] | several | - | HMPREF9601_RS08775 and HMPREF9601_RS08785 and HMPREF9601_RS08780 and HMPREF9601_RS08795 | -
d_Serine transport via proton symport | H+ [extracellular space] + D-serine [extracellular space] <-> H+ [cytosol] + D-serine [cytosol] | several | - | HMPREF9601_RS05485 or HMPREF9601_RS08375 or HMPREF9601_RS08370 or HMPREF9601_RS06625 | -
transport of D-Glucuronate Dextrorphan O-Glucuronide | Dextrorphan O-Glucuronide [extracellular space] -> Dextrorphan O-Glucuronide [cytosol] | several | - | 765103.3.544_58.peg | -
beta-glucuronidase reaction product export Dextrorphan | Dextrorphan [cytosol] -> Dextrorphan [extracellular space] | several | - | - | -
D-Lactate Transport via Proton Symport | H+ [extracellular space] + D-lactate [extracellular space] <-> H+ [cytosol] + D-lactate [cytosol] | several | - | - | -
transport of D-Glucuronate Efavirenz Glucuronide | Efavirenz Glucuronide [extracellular space] -> Efavirenz Glucuronide [cytosol] | several | - | 765103.3.544_58.peg | -
beta-glucuronidase reaction product export Efavirenz | Efavirenz [cytosol] -> Efavirenz [extracellular space] | several | - | - | -
transport of D-Glucuronate Eltrombopag Glucuronide (M2) | Eltrombopag Glucuronide (M2) [extracellular space] -> Eltrombopag Glucuronide (M2) [cytosol] | several | - | 765103.3.544_58.peg | -
transport of D-Glucuronate Eltrombopag M3 (Glucuronide Conjugate) | Eltrombopag M3 (Glucuronide Conjugate) [extracellular space] -> Eltrombopag M3 (Glucuronide Conjugate) [cytosol] | several | - | 765103.3.544_58.peg | -
transport of D-Glucuronate Eltrombopag M4 (Glucuronide Conjugate) | Eltrombopag M4 (Glucuronide Conjugate) [extracellular space] -> Eltrombopag M4 (Glucuronide Conjugate) [cytosol] | several | - | 765103.3.544_58.peg | -
beta-glucuronidase reaction product export Eltrombopag | Eltrombopag [cytosol] -> Eltrombopag [extracellular space] | several | - | - | -
beta-glucuronidase reaction product export estradiol | Estradiol c [cytosol] -> Estradiol c [extracellular space] | several | - | - | -
Transport of estradiol-17-glucuronide | 17beta-estradiol 3-glucosiduronic acid [extracellular space] -> 17beta-estradiol 3-glucosiduronic acid [cytosol] | several | - | 765103.3.544_58.peg | -
beta-glucuronidase reaction product export estriol | Estriol c [cytosol] -> Estriol c [extracellular space] | several | - | - | -
beta-glucuronidase reaction product export estrone | Estrone cytosol [cytosol] -> Estrone cytosol [extracellular space] | several | - | - | -
Transport of Estrone-3-glucuronide | estrone 3-glucosiduronic acid [extracellular space] -> estrone 3-glucosiduronic acid [cytosol] | several | - | 765103.3.544_58.peg | -
transport of D-Glucuronate Ezetimibe Glucuronide | Ezetimibe Glucuronide [extracellular space] -> Ezetimibe Glucuronide [cytosol] | several | - | 765103.3.544_58.peg | -
beta-glucuronidase reaction product export Ezetimibe | Ezetimibe [cytosol] -> Ezetimibe [extracellular space] | several | - | - | -
iron (II) transport via ABC system | ATP [cytosol] + Fe2+ [extracellular space] + H2O [cytosol] -> ADP [cytosol] + Fe2+ [cytosol] + H+ [cytosol] + phosphate [cytosol] | several | - | HMPREF9601_RS03625 | -
iron (III) transport via ABC system | ATP [cytosol] + Fe3+ [extracellular space] + H2O [cytosol] -> ADP [cytosol] + Fe3+ [cytosol] + H+ [cytosol] + phosphate [cytosol] | several | 3.6.3.30 | - | -
iron (III) dicitrate transport via ABC system | ATP [cytosol] + 2 Citrate [extracellular space] + Fe3+ [extracellular space] + H2O [cytosol] -> ADP [cytosol] + 2 Citrate [cytosol] + Fe3+ [cytosol] + H+ [cytosol] + phosphate [cytosol] | several | - | HMPREF9601_RS03150 or HMPREF9601_RS07555 | -
formate transport via diffusion | Formate [extracellular space] <-> Formate [cytosol] | several | - | - | -
D-fructose transport via PEP:Pyr PTS | D-Fructose [extracellular space] + Phosphoenolpyruvate [cytosol] -> D-Fructose 1-phosphate [cytosol] + Pyruvate [cytosol] | several | - | unknown gene and (HMPREF9601_RS09380 or HMPREF9601_RS08150) and HMPREF9601_RS09380 and HMPREF9601_RS09380 and HMPREF9601_RS04285 | -
transport of D-Glucuronate fluvstatin-glucuronide | fluvstatin-glucuronide [extracellular space] -> fluvstatin-glucuronide [cytosol] | several | - | 765103.3.544_58.peg | -
transport of D-Glucuronate des-isopropyl-dihydro-fluvastatin-tetranor-glucuronide | des-isopropyl-dihydro-fluvastatin-tetranor-glucuronide [extracellular space] -> des-isopropyl-dihydro-fluvastatin-tetranor-glucuronide [cytosol] | several | - | 765103.3.544_58.peg | -
beta-glucuronidase reaction product export des-isopropyl-dihydro-fluvastatin-tetranor | des-isopropyl-dihydro-fluvastatin-tetranor [cytosol] -> des-isopropyl-dihydro-fluvastatin-tetranor [extracellular space] | several | - | - | -
beta-glucuronidase reaction product export fluvastatin | fluvastatin [cytosol] -> fluvastatin [extracellular space] | several | - | - | -
Galactitol transport via PEP:Pyr PTS | galactitol [extracellular space] + Phosphoenolpyruvate [cytosol] -> Galactitol 1-phosphate [cytosol] + Pyruvate [cytosol] | several | - | (HMPREF9601_RS04350 or HMPREF9601_RS08810) and unknown gene and (HMPREF9601_RS04355 or HMPREF9601_RS04305) and HMPREF9601_RS08815 and HMPREF9601_RS04285 | -
D-galactose transport via ABC system | ATP [cytosol] + D-Galactose [extracellular space] + H2O [cytosol] -> ADP [cytosol] + D-Galactose [cytosol] + H+ [cytosol] + phosphate [cytosol] | several | 3.6.3.17 | - | -
Galactose Transport (Uniport) | D-Galactose [extracellular space] <-> D-Galactose [cytosol] | several | - | - | -
D-Galactose Transport via Proton Symport | D-Galactose [extracellular space] + 2 H+ [extracellular space] -> D-Galactose [cytosol] + 2 H+ [cytosol] | several | - | HMPREF9601_RS01710 | -
D-glucosamine transport via PEP:Pyr PTS | D-Glucosamine [extracellular space] + Phosphoenolpyruvate [cytosol] -> D-Glucosamine 6-phosphate [cytosol] + Pyruvate [cytosol] | several | - | HMPREF9601_RS04285 and unknown gene | -
Glycoaldehydye reversible transport | glycolaldehyde [extracellular space] <-> glycolaldehyde [cytosol] | several | - | - | -
transport of D-Glucuronate glucuronide-conjugate of 3-methoxy-acetaminophen | glucuronide-conjugate of 3-methoxy-acetaminophen [extracellular space] -> glucuronide-conjugate of 3-methoxy-acetaminophen [cytosol] | several | - | 765103.3.544_58.peg | -
glucuronate transport in via proton symport | D-glucuronate [extracellular space] + H+ [extracellular space] <-> D-glucuronate [cytosol] + H+ [cytosol] | several | - | - | -
D-glucose transport via PEP:Pyr PTS | D-glucose [extracellular space] + Phosphoenolpyruvate [cytosol] -> D-Glucose 6-phosphate [cytosol] + Pyruvate [cytosol] | several | - | unknown genes and HMPREF9601_RS04020) or unknown genes and HMPREF9601_RS04020 and unknown gene and HMPREF9601_RS04285) | -
D-glucose transport in via proton symport | D-glucose [extracellular space] + H+ [extracellular space] -> D-glucose [cytosol] + H+ [cytosol] | several | - | HMPREF9601_RS01710 | -
transport of D-Glucuronate Galantamine Glucuronide | Galantamine Glucuronide [extracellular space] -> Galantamine Glucuronide [cytosol] | several | - | 765103.3.544_58.peg | -
beta-glucuronidase reaction product export Galantamine | Galantamine [cytosol] -> Galantamine [extracellular space] | several | - | - | -
Glycyl-L-asparagine transport via ABC system | ATP [cytosol] + Glycyl-L-asparagine [extracellular space] + H2O [cytosol] -> ADP [cytosol] + Glycyl-L-asparagine [cytosol] + H+ [cytosol] + phosphate [cytosol] | several | - | HMPREF9601_RS09925 or HMPREF9601_RS10325 or (HMPREF9601_RS02005 or HMPREF9601_RS10320 or HMPREF9601_RS09930) or (HMPREF9601_RS10335 or HMPREF9601_RS09945) | -
Glycyl-L-aspartate transport via ABC system | ATP [cytosol] + Glycyl-L-aspartate [extracellular space] + H2O [cytosol] -> ADP [cytosol] + Glycyl-L-aspartate [cytosol] + H+ [cytosol] + phosphate [cytosol] | several | - | HMPREF9601_RS09925 or HMPREF9601_RS10325 or (HMPREF9601_RS10320 or HMPREF9601_RS09930 or HMPREF9601_RS02005) or (HMPREF9601_RS09945 or HMPREF9601_RS10335) | -
Glycine betaine transport via ABC system | ATP [cytosol] + glycine betaine [extracellular space] + H2O [cytosol] -> ADP [cytosol] + glycine betaine [cytosol] + H+ [cytosol] + phosphate [cytosol] | several | - | (HMPREF9601_RS04540 or HMPREF9601_RS05845) or HMPREF9601_RS04525 or HMPREF9601_RS04530 | -
sn-Glycerol 3-phosphate transport via ABC system | ATP [cytosol] + Glycerol 3-phosphate [extracellular space] + H2O [cytosol] -> ADP [cytosol] + Glycerol 3-phosphate [cytosol] + H+ [cytosol] + phosphate [cytosol] | several | 3.6.3.20 | HMPREF9601_RS04485 | -
Gly-Cys ABC transporter | ATP [cytosol] + Gly-Cys [extracellular space] + H2O [cytosol] -> ADP [cytosol] + Gly-Cys [cytosol] + H+ [cytosol] + phosphate [cytosol] | several | - | HMPREF9601_RS09925 or HMPREF9601_RS10325 or (HMPREF9601_RS02005 or HMPREF9601_RS09930 or HMPREF9601_RS10320) or (HMPREF9601_RS09945 or HMPREF9601_RS10335) | -
Glycerol Transport via Channel | Glycerol [cytosol] <-> Glycerol [extracellular space] | several | - | HMPREF9601_RS08475 | -
Glycyl-L-glutamine transport via ABC system | ATP [cytosol] + Glycyl-L-glutamine [extracellular space] + H2O [cytosol] -> ADP [cytosol] + Glycyl-L-glutamine [cytosol] + H+ [cytosol] + phosphate [cytosol] | several | - | HMPREF9601_RS09925 or HMPREF9601_RS10325 or (HMPREF9601_RS02005 or HMPREF9601_RS10320 or HMPREF9601_RS09930) or (HMPREF9601_RS09945 or HMPREF9601_RS10335) | -
Glycyl-L-glutamate transport via ABC system | ATP [cytosol] + Glycyl-L-glutamate [extracellular space] + H2O [cytosol] -> ADP [cytosol] + Glycyl-L-glutamate [cytosol] + H+ [cytosol] + phosphate [cytosol] | several | - | HMPREF9601_RS09925 or HMPREF9601_RS10325 or (HMPREF9601_RS02005 or HMPREF9601_RS09930 or HMPREF9601_RS10320) or (HMPREF9601_RS09945 or HMPREF9601_RS10335) | -
Transport of Glycylleucine by the Apical Pept1 Amino Acid Transporters | Glycylleucine [extracellular space] + H+ [extracellular space] -> Glycylleucine [cytosol] + H+ [cytosol] | several | - | HMPREF9601_RS09925 or HMPREF9601_RS10325 or (HMPREF9601_RS10320 or HMPREF9601_RS09930 or HMPREF9601_RS02005) or (HMPREF9601_RS09945 or HMPREF9601_RS10335) | -
Glycyl-L-methionine transport via ABC system | ATP [cytosol] + Glycyl-L-methionine [extracellular space] + H2O [cytosol] -> ADP [cytosol] + Glycyl-L-methionine [cytosol] + H+ [cytosol] + phosphate [cytosol] | several | - | HMPREF9601_RS09925 or HMPREF9601_RS10325 or (HMPREF9601_RS09930 or HMPREF9601_RS10320 or HMPREF9601_RS02005) or (HMPREF9601_RS10335 or HMPREF9601_RS09945) | -
Glycyl-L-phenylalanine transport via ABC system | ATP [cytosol] + Glycylphenylalanine [extracellular space] + H2O [cytosol] -> ADP [cytosol] + Glycylphenylalanine [cytosol] + H+ [cytosol] + phosphate [cytosol] | several | - | HMPREF9601_RS09925 or HMPREF9601_RS10325 or (HMPREF9601_RS10320 or HMPREF9601_RS09930 or HMPREF9601_RS02005) or (HMPREF9601_RS10335 or HMPREF9601_RS09945) | -
Glycyl-L-proline transport via ABC system | ATP [cytosol] + Glycylproline [extracellular space] + H2O [cytosol] -> ADP [cytosol] + Glycylproline [cytosol] + H+ [cytosol] + phosphate [cytosol] | several | - | HMPREF9601_RS09925 or HMPREF9601_RS10325 or (HMPREF9601_RS10320 or HMPREF9601_RS09930 or HMPREF9601_RS02005) or (HMPREF9601_RS10335 or HMPREF9601_RS09945) | -
Glycyl-L-tyrosine transport via ABC system | ATP [cytosol] + Glycyl-L-tyrosine [extracellular space] + H2O [cytosol] -> ADP [cytosol] + Glycyl-L-tyrosine [cytosol] + H+ [cytosol] + phosphate [cytosol] | several | - | HMPREF9601_RS09925 or HMPREF9601_RS10325 or (HMPREF9601_RS02005 or HMPREF9601_RS10320 or HMPREF9601_RS09930) or (HMPREF9601_RS09945 or HMPREF9601_RS10335) | -
Glycine Reversible Transport via Proton Symport | Glycine [extracellular space] + H+ [extracellular space] <-> Glycine [cytosol] + H+ [cytosol] | several | - | 765103.3.1251_7.peg or 765103.3.592_7.peg or 765103.3.593_7.peg or 765103.3.994_7.peg | -
transport of D-Glucuronate Gemfibrozil 1-O-Beta-Glucuronide | Gemfibrozil 1-O-Beta-Glucuronide [extracellular space] -> Gemfibrozil 1-O-Beta-Glucuronide [cytosol] | several | - | 765103.3.544_58.peg | -
transport of D-Glucuronate M3 Glucuronide | M3 Glucuronide [extracellular space] -> M3 Glucuronide [cytosol] | several | - | 765103.3.544_58.peg | -
beta-glucuronidase reaction product export Gemfibrozil M3 (Benzoic Acid Metabolite) | Gemfibrozil M3 (Benzoic Acid Metabolite) [cytosol] -> Gemfibrozil M3 (Benzoic Acid Metabolite) [extracellular space] | several | - | - | -
transport of D-Glucuronate M2 Glucuronide | M2 Glucuronide [extracellular space] -> M2 Glucuronide [cytosol] | several | - | 765103.3.544_58.peg | -
beta-glucuronidase reaction product export Gemfibrozil M2 (Benzyl Alcohol Metabolite) | Gemfibrozil M2 (Benzyl Alcohol Metabolite) [cytosol] -> Gemfibrozil M2 (Benzyl Alcohol Metabolite) [extracellular space] | several | - | - | -
transport of D-Glucuronate M1 Glucuronide | M1 Glucuronide [extracellular space] -> M1 Glucuronide [cytosol] | several | - | 765103.3.544_58.peg | -
beta-glucuronidase reaction product export Gemfibrozil M1 (4-Ring Hydroxylated Metabolite) | Gemfibrozil M1 (4-Ring Hydroxylated Metabolite) [cytosol] -> Gemfibrozil M1 (4-Ring Hydroxylated Metabolite) [extracellular space] | several | - | - | -
beta-glucuronidase reaction product export Gemfibrozil | Gemfibrozil [cytosol] -> Gemfibrozil [extracellular space] | several | - | - | -
transport of D-Glucuronate glucuronide-thiomethyl-acetaminophen conjugate | glucuronide-thiomethyl-acetaminophen conjugate [extracellular space] -> glucuronide-thiomethyl-acetaminophen conjugate [cytosol] | several | - | 765103.3.544_58.peg | -
H2O Transport via Diffusion | H2O [extracellular space] <-> H2O [cytosol] | several | - | - | -
Heme transport via ABC system | ATP [cytosol] + H2O [cytosol] + Protoheme [extracellular space] -> ADP [cytosol] + H+ [cytosol] + Protoheme [cytosol] + phosphate [cytosol] | several | 3.6.3.41 | - | -
Mercury (Hg+2) ABC transporter | ATP [cytosol] + H2O [cytosol] + Hg2+ [cytosol] -> ADP [cytosol] + H+ [cytosol] + Hg2+ [extracellular space] + phosphate [cytosol] | several | - | HMPREF9601_RS07385 or HMPREF9601_RS08195 | -
transport of D-Glucuronate Hesperetin 3 7-Diglucuronide | Hesperetin 3,7-Diglucuronide [extracellular space] -> Hesperetin 3,7-Diglucuronide [cytosol] | several | - | 765103.3.544_58.peg | -
transport of D-Glucuronate Hesperetin 3-O-Glucuronide 7-Sulfate | Hesperetin 3-O-Glucuronide 7-Sulfate [extracellular space] -> Hesperetin 3-O-Glucuronide 7-Sulfate [cytosol] | several | - | 765103.3.544_58.peg | -
beta-glucuronidase reaction product export Hesperetin 3-O-Sulfate | Hesperetin 3-O-Sulfate [cytosol] -> Hesperetin 3-O-Sulfate [extracellular space] | several | - | - | -
transport of D-Glucuronate Hesperetin 7-O-Glucuronide 3-Sulfate | Hesperetin 7-O-Glucuronide 3-Sulfate [extracellular space] -> Hesperetin 7-O-Glucuronide 3-Sulfate [cytosol] | several | - | 765103.3.544_58.peg | -
beta-glucuronidase reaction product export Hesperetin 7-O-Sulfate | Hesperetin 7-O-Sulfate [cytosol] -> Hesperetin 7-O-Sulfate [extracellular space] | several | - | - | -
beta-glucuronidase reaction product export Hesperetin | Hesperetin [cytosol] -> Hesperetin [extracellular space] | several | - | - | -
Hypoxanthine Transport | Hypoxanthine [extracellular space] <-> Hypoxanthine [cytosol] | several | - | HMPREF9601_RS04895 | -
transport of D-Glucuronate ibuprofen acyl glucuronide | ibuprofen acyl glucuronide [extracellular space] -> ibuprofen acyl glucuronide [cytosol] | several | - | 765103.3.544_58.peg | -
beta-glucuronidase reaction product export ibuprofen-S | ibuprofen-S [cytosol] -> ibuprofen-S [extracellular space] | several | - | - | -
L-isoleucine reversible transport via proton symport | H+ [extracellular space] + L-isoleucine [extracellular space] <-> H+ [cytosol] + L-isoleucine [cytosol] | several | - | HMPREF9601_RS10530 | -
transport of D-Glucuronate Indomethacin Glucuronide | Indomethacin Glucuronide [extracellular space] -> Indomethacin Glucuronide [cytosol] | several | - | 765103.3.544_58.peg | -
beta-glucuronidase reaction product export Indomethacin | Indomethacin [cytosol] -> Indomethacin [extracellular space] | several | - | - | -
Indole transport via proton symport, reversible | H+ [extracellular space] + Indole [extracellular space] <-> H+ [cytosol] + Indole [cytosol] | several | - | - | -
Transport of Inositol via Proton Symport | H+ [extracellular space] + myo-inositol [extracellular space] <-> H+ [cytosol] + myo-inositol [cytosol] | several | 2.6.1.42 | HMPREF9601_RS04825 | -
transport of D-Glucuronate Indanyl Glucuronide M1 | Indanyl Glucuronide M1 [extracellular space] -> Indanyl Glucuronide M1 [cytosol] | several | - | 765103.3.544_58.peg | -
beta-glucuronidase reaction product export Indinavir | Indinavir [cytosol] -> Indinavir [extracellular space] | several | - | - | -
transport of D-Glucuronate Isosorbide 5-Mononitrate 2-Beta-D-Glucuronide | Isosorbide 5-Mononitrate 2-Beta-D-Glucuronide [extracellular space] -> Isosorbide 5-Mononitrate 2-Beta-D-Glucuronide [cytosol] | several | - | 765103.3.544_58.peg | -
beta-glucuronidase reaction product export Isosorbide 5-Mononitrate | Isosorbide 5-Mononitrate [cytosol] -> Isosorbide 5-Mononitrate [extracellular space] | several | - | - | -
transport of D-Glucuronate Ketoprofen Glucuronide | Ketoprofen Glucuronide [extracellular space] -> Ketoprofen Glucuronide [cytosol] | several | - | 765103.3.544_58.peg | -
beta-glucuronidase reaction product export Ketoprofen (2-(3-Benzoylphenyl)Propionic Acid) | Ketoprofen (2-(3-Benzoylphenyl)Propionic Acid) [cytosol] -> Ketoprofen (2-(3-Benzoylphenyl)Propionic Acid) [extracellular space] | several | - | - | -
Lactulose transport via proton symport | H+ [extracellular space] + Lactulose [extracellular space] <-> H+ [cytosol] + Lactulose [cytosol] | several | - | - | -
L-leucine reversible transport via proton symport | H+ [extracellular space] + L-leucine [extracellular space] <-> H+ [cytosol] + L-leucine [cytosol] | several | - | HMPREF9601_RS10530 | -
beta-glucuronidase reaction product export Losartan-E3174/ losartan-M6 | Losartan-E3174/ losartan-M6 [cytosol] -> Losartan-E3174/ losartan-M6 [extracellular space] | several | - | - | -
transport of D-Glucuronate Losartan-N1-glucuronide | Losartan-N1-glucuronide [extracellular space] -> Losartan-N1-glucuronide [cytosol] | several | - | 765103.3.544_58.peg | -
transport of D-Glucuronate Losartan-M4 (glucuronide derivative) | Losartan-M4 (glucuronide derivative) [extracellular space] -> Losartan-M4 (glucuronide derivative) [cytosol] | several | - | 765103.3.544_58.peg | -
transport of D-Glucuronate Losartan-N2-glucuronide / Losartan-M7 | Losartan-N2-glucuronide / Losartan-M7 [extracellular space] -> Losartan-N2-glucuronide / Losartan-M7 [cytosol] | several | - | 765103.3.544_58.peg | -
beta-glucuronidase reaction product export Losartan | Losartan [cytosol] -> Losartan [extracellular space] | several | - | - | -
L-Lactate Reversible Transport via Proton Symport | H+ [extracellular space] + L-lactate [extracellular space] <-> H+ [cytosol] + L-lactate [cytosol] | several | - | HMPREF9601_RS09490 | -
maltohexaose transport via ABC system | ATP [cytosol] + H2O [cytosol] + Maltohexaose [extracellular space] -> ADP [cytosol] + H+ [cytosol] + Maltohexaose [cytosol] + phosphate [cytosol] | several | - | (HMPREF9601_RS09705 or HMPREF9601_RS06185) or (HMPREF9601_RS09700 or HMPREF9601_RS06190 or HMPREF9601_RS04510) or HMPREF9601_RS06180 | -
Maltotriose transport via ABC system | ATP [cytosol] + H2O [cytosol] + maltotriose [extracellular space] -> ADP [cytosol] + H+ [cytosol] + maltotriose [cytosol] + phosphate [cytosol] | several | 3.6.3 | (HMPREF9601_RS09705 or HMPREF9601_RS06185) and (HMPREF9601_RS09700 or HMPREF9601_RS06190 or HMPREF9601_RS04510) and HMPREF9601_RS06180 and unknown gene | -
maltose transport via ABC system | ATP [cytosol] + H2O [cytosol] + Maltose [extracellular space] -> ADP [cytosol] + H+ [cytosol] + Maltose [cytosol] + phosphate [cytosol] | several | 3.6.3.19 | (HMPREF9601_RS06185 or HMPREF9601_RS09705) and (HMPREF9601_RS04510 or HMPREF9601_RS06190 or HMPREF9601_RS09700) and HMPREF9601_RS06180 | -
maltose transport via PEP:Pyr PTS | Maltose [extracellular space] + Phosphoenolpyruvate [cytosol] -> Maltose 6-phosphate [cytosol] + Pyruvate [cytosol] | several | - | unknown genes and HMPREF9601_RS04285 | -
mannose transport via ABC transporter | ATP [cytosol] + H2O [cytosol] + D-Mannose [extracellular space] -> ADP [cytosol] + H+ [cytosol] + D-Mannose [cytosol] + phosphate [cytosol] | several | - | - | -
D-mannose transport via PEP:Pyr PTS | D-Mannose [extracellular space] + Phosphoenolpyruvate [cytosol] -> D-Mannose 6-phosphate [cytosol] + Pyruvate [cytosol] | several | - | HMPREF9601_RS08155 and unknown gene and HMPREF9601_RS04285 and HMPREF9601_RS08155 and HMPREF9601_RS08155 | -
transport of D-Glucuronate Midazolam-glucuronide | Midazolam-Glucuronide [extracellular space] -> Midazolam-Glucuronide [cytosol] | several | - | 765103.3.544_58.peg | -
transport of D-Glucuronate Midazolam Glucuronide | Midazolam Glucuronide [extracellular space] -> Midazolam Glucuronide [cytosol] | several | - | 765103.3.544_58.peg | -
beta-glucuronidase reaction product export Midazolam | Midazolam [cytosol] -> Midazolam [extracellular space] | several | - | - | -
L-methionyl-L-alanine transport via ABC system | ATP [cytosol] + H2O [cytosol] + L-methionyl-L-alanine [extracellular space] -> ADP [cytosol] + H+ [cytosol] + L-methionyl-L-alanine [cytosol] + phosphate [cytosol] | several | - | HMPREF9601_RS09925 or HMPREF9601_RS10325 or (HMPREF9601_RS10320 or HMPREF9601_RS09930 or HMPREF9601_RS02005) or (HMPREF9601_RS10335 or HMPREF9601_RS09945) | -
D-methionine transport via ABC system | ATP [cytosol] + H2O [cytosol] + D-Methionine [extracellular space] -> ADP [cytosol] + H+ [cytosol] + D-Methionine [cytosol] + phosphate [cytosol] | several | - | unknown gene and HMPREF9601_RS03250 and (WP_002514761.1 or HMPREF9601_RS03260) | -
L-methionine S-oxide transport via ABC system | ATP [cytosol] + H2O [cytosol] + L-Methionine Sulfoxide [extracellular space] -> ADP [cytosol] + H+ [cytosol] + L-Methionine Sulfoxide [cytosol] + phosphate [cytosol] | several | - | unknown gene and HMPREF9601_RS03250 and (WP_002514761.1 or HMPREF9601_RS03260) | -
L-methionine R-oxide transport via ABC system | ATP [cytosol] + H2O [cytosol] + L-methionine-R-sulfoxide [extracellular space] -> ADP [cytosol] + H+ [cytosol] + L-methionine-R-sulfoxide [cytosol] + phosphate [cytosol] | several | - | (WP_002514761.1 or HMPREF9601_RS03260) and unknown gene and HMPREF9601_RS03250 | -
L-methionine reversible transport via proton symport | H+ [extracellular space] + L-methionine [extracellular space] <-> H+ [cytosol] + L-methionine [cytosol] | several | - | - | -
transport of D-Glucuronate Misonidazole Glucuronide | Misonidazole Glucuronide [extracellular space] -> Misonidazole Glucuronide [cytosol] | several | - | 765103.3.544_58.peg | -
beta-glucuronidase reaction product export Misonidazole | Misonidazole [cytosol] -> Misonidazole [extracellular space] | several | - | - | -
Menaquinone Secretion/ Uptake (Menaquinone 8) | Menaquinone 8 [cytosol] <-> Menaquinone 8 [extracellular space] | several | - | - | -
mannitol transport via PEP:Pyr PTS | D-Mannitol [extracellular space] + Phosphoenolpyruvate [cytosol] -> D-Mannitol 1-phosphate [cytosol] + Pyruvate [cytosol] | several | - | unknown gene and HMPREF9601_RS04285 and unknown genes | -
manganese transport in via proton symport | H+ [extracellular space] + Mn2+ [extracellular space] -> H+ [cytosol] + Mn2+ [cytosol] | several | - | HMPREF9601_RS10510 | -
transport of D-Glucuronate Morphine 3-Glucuronide | Morphine 3-Glucuronide [extracellular space] -> Morphine 3-Glucuronide [cytosol] | several | - | 765103.3.544_58.peg | -
transport of D-Glucuronate Morphine 6-Glucuronide | Morphine 6-Glucuronide [extracellular space] -> Morphine 6-Glucuronide [cytosol] | several | - | 765103.3.544_58.peg | -
beta-glucuronidase reaction product export Morphine | Morphine [cytosol] -> Morphine [extracellular space] | several | - | - | -
transport of D-Glucuronate Metronidazole Beta-D-Glucuronide | Metronidazole Beta-D-Glucuronide [extracellular space] -> Metronidazole Beta-D-Glucuronide [cytosol] | several | - | 765103.3.544_58.peg | -
beta-glucuronidase reaction product export Metronidazole | Metronidazole [cytosol] -> Metronidazole [extracellular space] | several | - | - | -

Subsystem: Transport, extracellular